Model Exported from COBRA Toolbox (hongzhonglu/yeast_GEM_multi_omics_analysis): Sphingoglycolipid metabolism
Organism: Saccharomyces cerevisiae S288C
93 reactions and 6 genes.

- GDP-alpha-D-mannose + inositol-P-ceramide B' (C24) -> GDP + H+ + mannosylinositol phosphorylceramide B' (C24) in the cytoplasm. MIPC synthase, encoded by (CSG2 [YBR036C] and CSH1 [YBR161W]) or (CSG2 [YBR036C] and SUR1 [YPL057C]). model.S(604,599) curated (PR #222)
- mannosylinositol phosphorylceramide B' (C24) + 1-phosphatidyl-1D-myo-inositol (1-16:0, 2-16:1) -> inositol phosphomannosylinositol phosphoceramide B' (C24) + diglyceride (1-16:0, 2-16:1) in the cytoplasm. inositolphosphotransferase (PI (1-16:0, 2-16:1) MIPC-B' (C24)), encoded by IPT1 [YDR072C].
- mannosylinositol phosphorylceramide B' (C24) + 1-phosphatidyl-1D-myo-inositol (1-16:1, 2-16:1) -> inositol phosphomannosylinositol phosphoceramide B' (C24) + diglyceride (1-16:1, 2-16:1) in the cytoplasm. inositolphosphotransferase (PI (1-16:1, 2-16:1) MIPC-B' (C24)), encoded by IPT1 [YDR072C].
- mannosylinositol phosphorylceramide B' (C24) + 1-phosphatidyl-1D-myo-inositol (1-18:0, 2-16:1) -> inositol phosphomannosylinositol phosphoceramide B' (C24) + diglyceride (1-18:0, 2-16:1) in the cytoplasm. inositolphosphotransferase (PI (1-18:0, 2-16:1) MIPC-B' (C24)), encoded by IPT1 [YDR072C].
- mannosylinositol phosphorylceramide B' (C24) + 1-phosphatidyl-1D-myo-inositol (1-18:1, 2-16:1) -> inositol phosphomannosylinositol phosphoceramide B' (C24) + diglyceride (1-18:1, 2-16:1) in the cytoplasm. inositolphosphotransferase (PI (1-18:1, 2-16:1) MIPC-B' (C24)), encoded by IPT1 [YDR072C].
- mannosylinositol phosphorylceramide B' (C24) + 1-phosphatidyl-1D-myo-inositol (1-16:0, 2-18:1) -> inositol phosphomannosylinositol phosphoceramide B' (C24) + diglyceride (1-16:0, 2-18:1) in the cytoplasm. inositolphosphotransferase (PI (1-16:0, 2-18:1) MIPC-B' (C24)), encoded by IPT1 [YDR072C].
- mannosylinositol phosphorylceramide B' (C24) + 1-phosphatidyl-1D-myo-inositol (1-16:1, 2-18:1) -> inositol phosphomannosylinositol phosphoceramide B' (C24) + diglyceride (1-16:1, 2-18:1) in the cytoplasm. inositolphosphotransferase (PI (1-16:1, 2-18:1) MIPC-B' (C24)), encoded by IPT1 [YDR072C].
- mannosylinositol phosphorylceramide B' (C24) + 1-phosphatidyl-1D-myo-inositol (1-18:0, 2-18:1) -> inositol phosphomannosylinositol phosphoceramide B' (C24) + diglyceride (1-18:0, 2-18:1) in the cytoplasm. inositolphosphotransferase (PI (1-18:0, 2-18:1) MIPC-B' (C24)), encoded by IPT1 [YDR072C].
- mannosylinositol phosphorylceramide B' (C24) + 1-phosphatidyl-1D-myo-inositol (1-18:1, 2-18:1) -> inositol phosphomannosylinositol phosphoceramide B' (C24) + diglyceride (1-18:1, 2-18:1) in the cytoplasm. inositolphosphotransferase (PI (1-18:1, 2-18:1) MIPC-B' (C24)), encoded by IPT1 [YDR072C].
- GDP-alpha-D-mannose + inositol-P-ceramide B' (C26) -> GDP + H+ + mannosylinositol phosphorylceramide B' (C26) in the cytoplasm. MIPC synthase, encoded by (CSG2 [YBR036C] and CSH1 [YBR161W]) or (CSG2 [YBR036C] and SUR1 [YPL057C]). model.S(604,600) curated (PR #222)
- mannosylinositol phosphorylceramide B' (C26) + 1-phosphatidyl-1D-myo-inositol (1-16:0, 2-16:1) -> inositol phosphomannosylinositol phosphoceramide B' (C26) + diglyceride (1-16:0, 2-16:1) in the cytoplasm. inositolphosphotransferase (PI (1-16:0, 2-16:1) MIPC-B' (C26)), encoded by IPT1 [YDR072C].
- mannosylinositol phosphorylceramide B' (C26) + 1-phosphatidyl-1D-myo-inositol (1-16:1, 2-16:1) -> inositol phosphomannosylinositol phosphoceramide B' (C26) + diglyceride (1-16:1, 2-16:1) in the cytoplasm. inositolphosphotransferase (PI (1-16:1, 2-16:1) MIPC-B' (C26)), encoded by IPT1 [YDR072C].
- mannosylinositol phosphorylceramide B' (C26) + 1-phosphatidyl-1D-myo-inositol (1-18:0, 2-16:1) -> inositol phosphomannosylinositol phosphoceramide B' (C26) + diglyceride (1-18:0, 2-16:1) in the cytoplasm. inositolphosphotransferase (PI (1-18:0, 2-16:1) MIPC-B' (C26)), encoded by IPT1 [YDR072C].
- mannosylinositol phosphorylceramide B' (C26) + 1-phosphatidyl-1D-myo-inositol (1-18:1, 2-16:1) -> inositol phosphomannosylinositol phosphoceramide B' (C26) + diglyceride (1-18:1, 2-16:1) in the cytoplasm. inositolphosphotransferase (PI (1-18:1, 2-16:1) MIPC-B' (C26)), encoded by IPT1 [YDR072C].
- mannosylinositol phosphorylceramide B' (C26) + 1-phosphatidyl-1D-myo-inositol (1-16:0, 2-18:1) -> inositol phosphomannosylinositol phosphoceramide B' (C26) + diglyceride (1-16:0, 2-18:1) in the cytoplasm. inositolphosphotransferase (PI (1-16:0, 2-18:1) MIPC-B' (C26)), encoded by IPT1 [YDR072C].
- mannosylinositol phosphorylceramide B' (C26) + 1-phosphatidyl-1D-myo-inositol (1-16:1, 2-18:1) -> inositol phosphomannosylinositol phosphoceramide B' (C26) + diglyceride (1-16:1, 2-18:1) in the cytoplasm. inositolphosphotransferase (PI (1-16:1, 2-18:1) MIPC-B' (C26)), encoded by IPT1 [YDR072C].
- mannosylinositol phosphorylceramide B' (C26) + 1-phosphatidyl-1D-myo-inositol (1-18:0, 2-18:1) -> inositol phosphomannosylinositol phosphoceramide B' (C26) + diglyceride (1-18:0, 2-18:1) in the cytoplasm. inositolphosphotransferase (PI (1-18:0, 2-18:1) MIPC-B' (C26)), encoded by IPT1 [YDR072C].
- mannosylinositol phosphorylceramide B' (C26) + 1-phosphatidyl-1D-myo-inositol (1-18:1, 2-18:1) -> inositol phosphomannosylinositol phosphoceramide B' (C26) + diglyceride (1-18:1, 2-18:1) in the cytoplasm. inositolphosphotransferase (PI (1-18:1, 2-18:1) MIPC-B' (C26)), encoded by IPT1 [YDR072C].
- GDP-alpha-D-mannose + inositol-P-ceramide B (C24) -> GDP + H+ + mannosylinositol phosphorylceramide B (C24) in the cytoplasm. MIPC synthase, encoded by (CSG2 [YBR036C] and CSH1 [YBR161W]) or (CSG2 [YBR036C] and SUR1 [YPL057C]). model.S(604,601) curated (PR #222)
- mannosylinositol phosphorylceramide B (C24) + 1-phosphatidyl-1D-myo-inositol (1-16:0, 2-16:1) -> inositol phosphomannosylinositol phosphoceramide B (C24) + diglyceride (1-16:0, 2-16:1) in the cytoplasm. inositolphosphotransferase (PI (1-16:0, 2-16:1) MIPC-B (C24)), encoded by IPT1 [YDR072C].
- mannosylinositol phosphorylceramide B (C24) + 1-phosphatidyl-1D-myo-inositol (1-16:1, 2-16:1) -> inositol phosphomannosylinositol phosphoceramide B (C24) + diglyceride (1-16:1, 2-16:1) in the cytoplasm. inositolphosphotransferase (PI (1-16:1, 2-16:1) MIPC-B (C24)), encoded by IPT1 [YDR072C].
- mannosylinositol phosphorylceramide B (C24) + 1-phosphatidyl-1D-myo-inositol (1-18:0, 2-16:1) -> inositol phosphomannosylinositol phosphoceramide B (C24) + diglyceride (1-18:0, 2-16:1) in the cytoplasm. inositolphosphotransferase (PI (1-18:0, 2-16:1) MIPC-B (C24)), encoded by IPT1 [YDR072C].
- mannosylinositol phosphorylceramide B (C24) + 1-phosphatidyl-1D-myo-inositol (1-18:1, 2-16:1) -> inositol phosphomannosylinositol phosphoceramide B (C24) + diglyceride (1-18:1, 2-16:1) in the cytoplasm. inositolphosphotransferase (PI (1-18:1, 2-16:1) MIPC-B (C24)), encoded by IPT1 [YDR072C].
- mannosylinositol phosphorylceramide B (C24) + 1-phosphatidyl-1D-myo-inositol (1-16:0, 2-18:1) -> inositol phosphomannosylinositol phosphoceramide B (C24) + diglyceride (1-16:0, 2-18:1) in the cytoplasm. inositolphosphotransferase (PI (1-16:0, 2-18:1) MIPC-B (C24)), encoded by IPT1 [YDR072C].
- mannosylinositol phosphorylceramide B (C24) + 1-phosphatidyl-1D-myo-inositol (1-16:1, 2-18:1) -> inositol phosphomannosylinositol phosphoceramide B (C24) + diglyceride (1-16:1, 2-18:1) in the cytoplasm. inositolphosphotransferase (PI (1-16:1, 2-18:1) MIPC-B (C24)), encoded by IPT1 [YDR072C].
- mannosylinositol phosphorylceramide B (C24) + 1-phosphatidyl-1D-myo-inositol (1-18:0, 2-18:1) -> inositol phosphomannosylinositol phosphoceramide B (C24) + diglyceride (1-18:0, 2-18:1) in the cytoplasm. inositolphosphotransferase (PI (1-18:0, 2-18:1) MIPC-B (C24)), encoded by IPT1 [YDR072C].
- mannosylinositol phosphorylceramide B (C24) + 1-phosphatidyl-1D-myo-inositol (1-18:1, 2-18:1) -> inositol phosphomannosylinositol phosphoceramide B (C24) + diglyceride (1-18:1, 2-18:1) in the cytoplasm. inositolphosphotransferase (PI (1-18:1, 2-18:1) MIPC-B (C24)), encoded by IPT1 [YDR072C].
- GDP-alpha-D-mannose + inositol-P-ceramide B (C26) -> GDP + H+ + mannosylinositol phosphorylceramide B (C26) in the cytoplasm. MIPC synthase, encoded by (CSG2 [YBR036C] and CSH1 [YBR161W]) or (CSG2 [YBR036C] and SUR1 [YPL057C]). model.S(604,602) curated (PR #222)
- mannosylinositol phosphorylceramide B (C26) + 1-phosphatidyl-1D-myo-inositol (1-16:0, 2-16:1) -> inositol phosphomannosylinositol phosphoceramide B (C26) + diglyceride (1-16:0, 2-16:1) in the cytoplasm. inositolphosphotransferase (PI (1-16:0, 2-16:1) MIPC-B (C26)), encoded by IPT1 [YDR072C].
- mannosylinositol phosphorylceramide B (C26) + 1-phosphatidyl-1D-myo-inositol (1-16:1, 2-16:1) -> inositol phosphomannosylinositol phosphoceramide B (C26) + diglyceride (1-16:1, 2-16:1) in the cytoplasm. inositolphosphotransferase (PI (1-16:1, 2-16:1) MIPC-B (C26)), encoded by IPT1 [YDR072C].
- mannosylinositol phosphorylceramide B (C26) + 1-phosphatidyl-1D-myo-inositol (1-18:0, 2-16:1) -> inositol phosphomannosylinositol phosphoceramide B (C26) + diglyceride (1-18:0, 2-16:1) in the cytoplasm. inositolphosphotransferase (PI (1-18:0, 2-16:1) MIPC-B (C26)), encoded by IPT1 [YDR072C].
- mannosylinositol phosphorylceramide B (C26) + 1-phosphatidyl-1D-myo-inositol (1-18:1, 2-16:1) -> inositol phosphomannosylinositol phosphoceramide B (C26) + diglyceride (1-18:1, 2-16:1) in the cytoplasm. inositolphosphotransferase (PI (1-18:1, 2-16:1) MIPC-B (C26)), encoded by IPT1 [YDR072C].
- mannosylinositol phosphorylceramide B (C26) + 1-phosphatidyl-1D-myo-inositol (1-16:0, 2-18:1) -> inositol phosphomannosylinositol phosphoceramide B (C26) + diglyceride (1-16:0, 2-18:1) in the cytoplasm. inositolphosphotransferase (PI (1-16:0, 2-18:1) MIPC-B (C26)), encoded by IPT1 [YDR072C].
- mannosylinositol phosphorylceramide B (C26) + 1-phosphatidyl-1D-myo-inositol (1-16:1, 2-18:1) -> inositol phosphomannosylinositol phosphoceramide B (C26) + diglyceride (1-16:1, 2-18:1) in the cytoplasm. inositolphosphotransferase (PI (1-16:1, 2-18:1) MIPC-B (C26)), encoded by IPT1 [YDR072C].
- mannosylinositol phosphorylceramide B (C26) + 1-phosphatidyl-1D-myo-inositol (1-18:0, 2-18:1) -> inositol phosphomannosylinositol phosphoceramide B (C26) + diglyceride (1-18:0, 2-18:1) in the cytoplasm. inositolphosphotransferase (PI (1-18:0, 2-18:1) MIPC-B (C26)), encoded by IPT1 [YDR072C].
- mannosylinositol phosphorylceramide B (C26) + 1-phosphatidyl-1D-myo-inositol (1-18:1, 2-18:1) -> inositol phosphomannosylinositol phosphoceramide B (C26) + diglyceride (1-18:1, 2-18:1) in the cytoplasm. inositolphosphotransferase (PI (1-18:1, 2-18:1) MIPC-B (C26)), encoded by IPT1 [YDR072C].
- GDP-alpha-D-mannose + inositol-P-ceramide C (C24) -> GDP + H+ + mannosylinositol phosphorylceramide C (C24) in the cytoplasm. MIPC synthase, encoded by (CSG2 [YBR036C] and CSH1 [YBR161W]) or (CSG2 [YBR036C] and SUR1 [YPL057C]). model.S(604,603) curated (PR #222)
- mannosylinositol phosphorylceramide C (C24) + 1-phosphatidyl-1D-myo-inositol (1-16:0, 2-16:1) -> inositol phosphomannosylinositol phosphoceramide C (C24) + diglyceride (1-16:0, 2-16:1) in the cytoplasm. inositolphosphotransferase (PI (1-16:0, 2-16:1) MIPC-C (C24)), encoded by IPT1 [YDR072C].
- mannosylinositol phosphorylceramide C (C24) + 1-phosphatidyl-1D-myo-inositol (1-16:1, 2-16:1) -> inositol phosphomannosylinositol phosphoceramide C (C24) + diglyceride (1-16:1, 2-16:1) in the cytoplasm. inositolphosphotransferase (PI (1-16:1, 2-16:1) MIPC-C (C24)), encoded by IPT1 [YDR072C].
- mannosylinositol phosphorylceramide C (C24) + 1-phosphatidyl-1D-myo-inositol (1-18:0, 2-16:1) -> inositol phosphomannosylinositol phosphoceramide C (C24) + diglyceride (1-18:0, 2-16:1) in the cytoplasm. inositolphosphotransferase (PI (1-18:0, 2-16:1) MIPC-C (C24)), encoded by IPT1 [YDR072C].
- mannosylinositol phosphorylceramide C (C24) + 1-phosphatidyl-1D-myo-inositol (1-18:1, 2-16:1) -> inositol phosphomannosylinositol phosphoceramide C (C24) + diglyceride (1-18:1, 2-16:1) in the cytoplasm. inositolphosphotransferase (PI (1-18:1, 2-16:1) MIPC-C (C24)), encoded by IPT1 [YDR072C].
- mannosylinositol phosphorylceramide C (C24) + 1-phosphatidyl-1D-myo-inositol (1-16:0, 2-18:1) -> inositol phosphomannosylinositol phosphoceramide C (C24) + diglyceride (1-16:0, 2-18:1) in the cytoplasm. inositolphosphotransferase (PI (1-16:0, 2-18:1) MIPC-C (C24)), encoded by IPT1 [YDR072C].
- mannosylinositol phosphorylceramide C (C24) + 1-phosphatidyl-1D-myo-inositol (1-16:1, 2-18:1) -> inositol phosphomannosylinositol phosphoceramide C (C24) + diglyceride (1-16:1, 2-18:1) in the cytoplasm. inositolphosphotransferase (PI (1-16:1, 2-18:1) MIPC-C (C24)), encoded by IPT1 [YDR072C].
- mannosylinositol phosphorylceramide C (C24) + 1-phosphatidyl-1D-myo-inositol (1-18:0, 2-18:1) -> inositol phosphomannosylinositol phosphoceramide C (C24) + diglyceride (1-18:0, 2-18:1) in the cytoplasm. inositolphosphotransferase (PI (1-18:0, 2-18:1) MIPC-C (C24)), encoded by IPT1 [YDR072C].
- mannosylinositol phosphorylceramide C (C24) + 1-phosphatidyl-1D-myo-inositol (1-18:1, 2-18:1) -> inositol phosphomannosylinositol phosphoceramide C (C24) + diglyceride (1-18:1, 2-18:1) in the cytoplasm. inositolphosphotransferase (PI (1-18:1, 2-18:1) MIPC-C (C24)), encoded by IPT1 [YDR072C].
- GDP-alpha-D-mannose + inositol-P-ceramide C (C26) -> GDP + H+ + mannosylinositol phosphorylceramide C (C26) in the cytoplasm. MIPC synthase, encoded by (CSG2 [YBR036C] and CSH1 [YBR161W]) or (CSG2 [YBR036C] and SUR1 [YPL057C]). model.S(604,604) curated (PR #222)
- mannosylinositol phosphorylceramide C (C26) + 1-phosphatidyl-1D-myo-inositol (1-16:0, 2-16:1) -> inositol phosphomannosylinositol phosphoceramide C (C26) + diglyceride (1-16:0, 2-16:1) in the cytoplasm. inositolphosphotransferase (PI (1-16:0, 2-16:1) MIPC-C (C26)), encoded by IPT1 [YDR072C].
- mannosylinositol phosphorylceramide C (C26) + 1-phosphatidyl-1D-myo-inositol (1-16:1, 2-16:1) -> inositol phosphomannosylinositol phosphoceramide C (C26) + diglyceride (1-16:1, 2-16:1) in the cytoplasm. inositolphosphotransferase (PI (1-16:1, 2-16:1) MIPC-C (C26)), encoded by IPT1 [YDR072C].
- mannosylinositol phosphorylceramide C (C26) + 1-phosphatidyl-1D-myo-inositol (1-18:0, 2-16:1) -> inositol phosphomannosylinositol phosphoceramide C (C26) + diglyceride (1-18:0, 2-16:1) in the cytoplasm. inositolphosphotransferase (PI (1-18:0, 2-16:1) MIPC-C (C26)), encoded by IPT1 [YDR072C].
- mannosylinositol phosphorylceramide C (C26) + 1-phosphatidyl-1D-myo-inositol (1-18:1, 2-16:1) -> inositol phosphomannosylinositol phosphoceramide C (C26) + diglyceride (1-18:1, 2-16:1) in the cytoplasm. inositolphosphotransferase (PI (1-18:1, 2-16:1) MIPC-C (C26)), encoded by IPT1 [YDR072C].
- mannosylinositol phosphorylceramide C (C26) + 1-phosphatidyl-1D-myo-inositol (1-16:0, 2-18:1) -> inositol phosphomannosylinositol phosphoceramide C (C26) + diglyceride (1-16:0, 2-18:1) in the cytoplasm. inositolphosphotransferase (PI (1-16:0, 2-18:1) MIPC-C (C26)), encoded by IPT1 [YDR072C].
- mannosylinositol phosphorylceramide C (C26) + 1-phosphatidyl-1D-myo-inositol (1-16:1, 2-18:1) -> inositol phosphomannosylinositol phosphoceramide C (C26) + diglyceride (1-16:1, 2-18:1) in the cytoplasm. inositolphosphotransferase (PI (1-16:1, 2-18:1) MIPC-C (C26)), encoded by IPT1 [YDR072C].
- mannosylinositol phosphorylceramide C (C26) + 1-phosphatidyl-1D-myo-inositol (1-18:0, 2-18:1) -> inositol phosphomannosylinositol phosphoceramide C (C26) + diglyceride (1-18:0, 2-18:1) in the cytoplasm. inositolphosphotransferase (PI (1-18:0, 2-18:1) MIPC-C (C26)), encoded by IPT1 [YDR072C].
- mannosylinositol phosphorylceramide C (C26) + 1-phosphatidyl-1D-myo-inositol (1-18:1, 2-18:1) -> inositol phosphomannosylinositol phosphoceramide C (C26) + diglyceride (1-18:1, 2-18:1) in the cytoplasm. inositolphosphotransferase (PI (1-18:1, 2-18:1) MIPC-C (C26)), encoded by IPT1 [YDR072C].
- GDP-alpha-D-mannose + inositol-P-ceramide D (C24) -> GDP + H+ + mannosylinositol phosphorylceramide D (C24) in the cytoplasm. MIPC synthase, encoded by (CSG2 [YBR036C] and CSH1 [YBR161W]) or (CSG2 [YBR036C] and SUR1 [YPL057C]). model.S(604,605) curated (PR #222)
- mannosylinositol phosphorylceramide D (C24) + 1-phosphatidyl-1D-myo-inositol (1-16:0, 2-16:1) -> inositol phosphomannosylinositol phosphoceramide D (C24) + diglyceride (1-16:0, 2-16:1) in the cytoplasm. inositolphosphotransferase (PI (1-16:0, 2-16:1) MIPC-D (C24)), encoded by IPT1 [YDR072C].
- mannosylinositol phosphorylceramide D (C24) + 1-phosphatidyl-1D-myo-inositol (1-16:1, 2-16:1) -> inositol phosphomannosylinositol phosphoceramide D (C24) + diglyceride (1-16:1, 2-16:1) in the cytoplasm. inositolphosphotransferase (PI (1-16:1, 2-16:1) MIPC-D (C24)), encoded by IPT1 [YDR072C].
- mannosylinositol phosphorylceramide D (C24) + 1-phosphatidyl-1D-myo-inositol (1-18:0, 2-16:1) -> inositol phosphomannosylinositol phosphoceramide D (C24) + diglyceride (1-18:0, 2-16:1) in the cytoplasm. inositolphosphotransferase (PI (1-18:0, 2-16:1) MIPC-D (C24)), encoded by IPT1 [YDR072C].
- mannosylinositol phosphorylceramide D (C24) + 1-phosphatidyl-1D-myo-inositol (1-18:1, 2-16:1) -> inositol phosphomannosylinositol phosphoceramide D (C24) + diglyceride (1-18:1, 2-16:1) in the cytoplasm. inositolphosphotransferase (PI (1-18:1, 2-16:1) MIPC-D (C24)), encoded by IPT1 [YDR072C].
- mannosylinositol phosphorylceramide D (C24) + 1-phosphatidyl-1D-myo-inositol (1-16:0, 2-18:1) -> inositol phosphomannosylinositol phosphoceramide D (C24) + diglyceride (1-16:0, 2-18:1) in the cytoplasm. inositolphosphotransferase (PI (1-16:0, 2-18:1) MIPC-D (C24)), encoded by IPT1 [YDR072C].
- mannosylinositol phosphorylceramide D (C24) + 1-phosphatidyl-1D-myo-inositol (1-16:1, 2-18:1) -> inositol phosphomannosylinositol phosphoceramide D (C24) + diglyceride (1-16:1, 2-18:1) in the cytoplasm. inositolphosphotransferase (PI (1-16:1, 2-18:1) MIPC-D (C24)), encoded by IPT1 [YDR072C].
- mannosylinositol phosphorylceramide D (C24) + 1-phosphatidyl-1D-myo-inositol (1-18:0, 2-18:1) -> inositol phosphomannosylinositol phosphoceramide D (C24) + diglyceride (1-18:0, 2-18:1) in the cytoplasm. inositolphosphotransferase (PI (1-18:0, 2-18:1) MIPC-D (C24)), encoded by IPT1 [YDR072C].
- mannosylinositol phosphorylceramide D (C24) + 1-phosphatidyl-1D-myo-inositol (1-18:1, 2-18:1) -> inositol phosphomannosylinositol phosphoceramide D (C24) + diglyceride (1-18:1, 2-18:1) in the cytoplasm. inositolphosphotransferase (PI (1-18:1, 2-18:1) MIPC-D (C24)), encoded by IPT1 [YDR072C].
- GDP-alpha-D-mannose + inositol-P-ceramide D (C26) -> GDP + H+ + mannosylinositol phosphorylceramide D (C26) in the cytoplasm. MIPC synthase, encoded by (CSG2 [YBR036C] and CSH1 [YBR161W]) or (CSG2 [YBR036C] and SUR1 [YPL057C]). model.S(604,606) curated (PR #222)
- mannosylinositol phosphorylceramide D (C26) + 1-phosphatidyl-1D-myo-inositol (1-16:0, 2-16:1) -> inositol phosphomannosylinositol phosphoceramide D (C26) + diglyceride (1-16:0, 2-16:1) in the cytoplasm. inositolphosphotransferase (PI (1-16:0, 2-16:1) MIPC-D (C26)), encoded by IPT1 [YDR072C].
- mannosylinositol phosphorylceramide D (C26) + 1-phosphatidyl-1D-myo-inositol (1-16:1, 2-16:1) -> inositol phosphomannosylinositol phosphoceramide D (C26) + diglyceride (1-16:1, 2-16:1) in the cytoplasm. inositolphosphotransferase (PI (1-16:1, 2-16:1) MIPC-D (C26)), encoded by IPT1 [YDR072C].
- mannosylinositol phosphorylceramide D (C26) + 1-phosphatidyl-1D-myo-inositol (1-18:0, 2-16:1) -> inositol phosphomannosylinositol phosphoceramide D (C26) + diglyceride (1-18:0, 2-16:1) in the cytoplasm. inositolphosphotransferase (PI (1-18:0, 2-16:1) MIPC-D (C26)), encoded by IPT1 [YDR072C].
- mannosylinositol phosphorylceramide D (C26) + 1-phosphatidyl-1D-myo-inositol (1-18:1, 2-16:1) -> inositol phosphomannosylinositol phosphoceramide D (C26) + diglyceride (1-18:1, 2-16:1) in the cytoplasm. inositolphosphotransferase (PI (1-18:1, 2-16:1) MIPC-D (C26)), encoded by IPT1 [YDR072C].
- mannosylinositol phosphorylceramide D (C26) + 1-phosphatidyl-1D-myo-inositol (1-16:0, 2-18:1) -> inositol phosphomannosylinositol phosphoceramide D (C26) + diglyceride (1-16:0, 2-18:1) in the cytoplasm. inositolphosphotransferase (PI (1-16:0, 2-18:1) MIPC-D (C26)), encoded by IPT1 [YDR072C].
- mannosylinositol phosphorylceramide D (C26) + 1-phosphatidyl-1D-myo-inositol (1-16:1, 2-18:1) -> inositol phosphomannosylinositol phosphoceramide D (C26) + diglyceride (1-16:1, 2-18:1) in the cytoplasm. inositolphosphotransferase (PI (1-16:1, 2-18:1) MIPC-D (C26)), encoded by IPT1 [YDR072C].
- mannosylinositol phosphorylceramide D (C26) + 1-phosphatidyl-1D-myo-inositol (1-18:0, 2-18:1) -> inositol phosphomannosylinositol phosphoceramide D (C26) + diglyceride (1-18:0, 2-18:1) in the cytoplasm. inositolphosphotransferase (PI (1-18:0, 2-18:1) MIPC-D (C26)), encoded by IPT1 [YDR072C].
- mannosylinositol phosphorylceramide D (C26) + 1-phosphatidyl-1D-myo-inositol (1-18:1, 2-18:1) -> inositol phosphomannosylinositol phosphoceramide D (C26) + diglyceride (1-18:1, 2-18:1) in the cytoplasm. inositolphosphotransferase (PI (1-18:1, 2-18:1) MIPC-D (C26)), encoded by IPT1 [YDR072C].
- ceramide-1 (C24) + 1-phosphatidyl-1D-myo-inositol (1-18:1, 2-16:1) -> inositol-P-ceramide A (C24) + diglyceride (1-18:1, 2-16:1) in the cytoplasm. IPC synthase (PI (1-18:1, 2-16:1) ceramide-1 (C24)), encoded by KEI1 [YDR367W] and AUR1 [YKL004W].
- GDP-alpha-D-mannose + inositol-P-ceramide A (C24) -> GDP + H+ + mannosylinositol phosphorylceramide A (C24) in the cytoplasm. MIPC synthase, encoded by (CSG2 [YBR036C] and CSH1 [YBR161W]) or (CSG2 [YBR036C] and SUR1 [YPL057C]). model.S(604,597) curated (PR #222)
- mannosylinositol phosphorylceramide A (C24) + 1-phosphatidyl-1D-myo-inositol (1-16:0, 2-16:1) -> inositol phosphomannosylinositol phosphoceramide A (C24) + diglyceride (1-16:0, 2-16:1) in the cytoplasm. inositolphosphotransferase (PI (1-16:0, 2-16:1) MIPC-A (C24)), encoded by IPT1 [YDR072C].
- mannosylinositol phosphorylceramide A (C24) + 1-phosphatidyl-1D-myo-inositol (1-16:1, 2-16:1) -> inositol phosphomannosylinositol phosphoceramide A (C24) + diglyceride (1-16:1, 2-16:1) in the cytoplasm. inositolphosphotransferase (PI (1-16:1, 2-16:1) MIPC-A (C24)), encoded by IPT1 [YDR072C].
- mannosylinositol phosphorylceramide A (C24) + 1-phosphatidyl-1D-myo-inositol (1-18:0, 2-16:1) -> inositol phosphomannosylinositol phosphoceramide A (C24) + diglyceride (1-18:0, 2-16:1) in the cytoplasm. inositolphosphotransferase (PI (1-18:0, 2-16:1) MIPC-A (C24)), encoded by IPT1 [YDR072C].
- mannosylinositol phosphorylceramide A (C24) + 1-phosphatidyl-1D-myo-inositol (1-18:1, 2-16:1) -> inositol phosphomannosylinositol phosphoceramide A (C24) + diglyceride (1-18:1, 2-16:1) in the cytoplasm. inositolphosphotransferase (PI (1-18:1, 2-16:1) MIPC-A (C24)), encoded by IPT1 [YDR072C].
- mannosylinositol phosphorylceramide A (C24) + 1-phosphatidyl-1D-myo-inositol (1-16:0, 2-18:1) -> inositol phosphomannosylinositol phosphoceramide A (C24) + diglyceride (1-16:0, 2-18:1) in the cytoplasm. inositolphosphotransferase (PI (1-16:0, 2-18:1) MIPC-A (C24)), encoded by IPT1 [YDR072C].
- mannosylinositol phosphorylceramide A (C24) + 1-phosphatidyl-1D-myo-inositol (1-16:1, 2-18:1) -> inositol phosphomannosylinositol phosphoceramide A (C24) + diglyceride (1-16:1, 2-18:1) in the cytoplasm. inositolphosphotransferase (PI (1-16:1, 2-18:1) MIPC-A (C24)), encoded by IPT1 [YDR072C].
- mannosylinositol phosphorylceramide A (C24) + 1-phosphatidyl-1D-myo-inositol (1-18:0, 2-18:1) -> inositol phosphomannosylinositol phosphoceramide A (C24) + diglyceride (1-18:0, 2-18:1) in the cytoplasm. inositolphosphotransferase (PI (1-18:0, 2-18:1) MIPC-A (C24)), encoded by IPT1 [YDR072C].
- mannosylinositol phosphorylceramide A (C24) + 1-phosphatidyl-1D-myo-inositol (1-18:1, 2-18:1) -> inositol phosphomannosylinositol phosphoceramide A (C24) + diglyceride (1-18:1, 2-18:1) in the cytoplasm. inositolphosphotransferase (PI (1-18:1, 2-18:1) MIPC-A (C24)), encoded by IPT1 [YDR072C].
- ceramide-1 (C24) + 1-phosphatidyl-1D-myo-inositol (1-16:1, 2-18:1) -> inositol-P-ceramide A (C24) + diglyceride (1-16:1, 2-18:1) in the cytoplasm. IPC synthase (PI (1-16:1, 2-18:1) ceramide-1 (C24)), encoded by KEI1 [YDR367W] and AUR1 [YKL004W].
- ceramide-1 (C26) + 1-phosphatidyl-1D-myo-inositol (1-18:1, 2-18:1) -> inositol-P-ceramide A (C26) + diglyceride (1-18:1, 2-18:1) in the cytoplasm. IPC synthase (PI (1-18:1, 2-18:1) ceramide-1 (C26)), encoded by KEI1 [YDR367W] and AUR1 [YKL004W].
- GDP-alpha-D-mannose + inositol-P-ceramide A (C26) -> GDP + H+ + mannosylinositol phosphorylceramide A (C26) in the cytoplasm. MIPC synthase, encoded by (CSG2 [YBR036C] and CSH1 [YBR161W]) or (CSG2 [YBR036C] and SUR1 [YPL057C]). model.S(604,598) curated (PR #222)
- mannosylinositol phosphorylceramide A (C26) + 1-phosphatidyl-1D-myo-inositol (1-16:0, 2-16:1) -> inositol phosphomannosylinositol phosphoceramide A (C26) + diglyceride (1-16:0, 2-16:1) in the cytoplasm. inositolphosphotransferase (PI (1-16:0, 2-16:1) MIPC-A (C26)), encoded by IPT1 [YDR072C].
- mannosylinositol phosphorylceramide A (C26) + 1-phosphatidyl-1D-myo-inositol (1-16:1, 2-16:1) -> inositol phosphomannosylinositol phosphoceramide A (C26) + diglyceride (1-16:1, 2-16:1) in the cytoplasm. inositolphosphotransferase (PI (1-16:1, 2-16:1) MIPC-A (C26)), encoded by IPT1 [YDR072C].
- mannosylinositol phosphorylceramide A (C26) + 1-phosphatidyl-1D-myo-inositol (1-18:0, 2-16:1) -> inositol phosphomannosylinositol phosphoceramide A (C26) + diglyceride (1-18:0, 2-16:1) in the cytoplasm. inositolphosphotransferase (PI (1-18:0, 2-16:1) MIPC-A (C26)), encoded by IPT1 [YDR072C].
- mannosylinositol phosphorylceramide A (C26) + 1-phosphatidyl-1D-myo-inositol (1-18:1, 2-16:1) -> inositol phosphomannosylinositol phosphoceramide A (C26) + diglyceride (1-18:1, 2-16:1) in the cytoplasm. inositolphosphotransferase (PI (1-18:1, 2-16:1) MIPC-A (C26)), encoded by IPT1 [YDR072C].
- mannosylinositol phosphorylceramide A (C26) + 1-phosphatidyl-1D-myo-inositol (1-16:0, 2-18:1) -> inositol phosphomannosylinositol phosphoceramide A (C26) + diglyceride (1-16:0, 2-18:1) in the cytoplasm. inositolphosphotransferase (PI (1-16:0, 2-18:1) MIPC-A (C26)), encoded by IPT1 [YDR072C].
- mannosylinositol phosphorylceramide A (C26) + 1-phosphatidyl-1D-myo-inositol (1-16:1, 2-18:1) -> inositol phosphomannosylinositol phosphoceramide A (C26) + diglyceride (1-16:1, 2-18:1) in the cytoplasm. inositolphosphotransferase (PI (1-16:1, 2-18:1) MIPC-A (C26)), encoded by IPT1 [YDR072C].
- mannosylinositol phosphorylceramide A (C26) + 1-phosphatidyl-1D-myo-inositol (1-18:0, 2-18:1) -> inositol phosphomannosylinositol phosphoceramide A (C26) + diglyceride (1-18:0, 2-18:1) in the cytoplasm. inositolphosphotransferase (PI (1-18:0, 2-18:1) MIPC-A (C26)), encoded by IPT1 [YDR072C].
- mannosylinositol phosphorylceramide A (C26) + 1-phosphatidyl-1D-myo-inositol (1-18:1, 2-18:1) -> inositol phosphomannosylinositol phosphoceramide A (C26) + diglyceride (1-18:1, 2-18:1) in the cytoplasm. inositolphosphotransferase (PI (1-18:1, 2-18:1) MIPC-A (C26)), encoded by IPT1 [YDR072C].